Pathway: Metabolic pathways - Stenotrophomonas sp. KCTC 12332 (part 7 of 7)
KEGG pathway stek01100
Organism: Stenotrophomonas sp. KCTC 12332 (Prokaryotes > Bacteria > other Gammaproteobacteria > Stenotrophomonas)
Projected from a reference pathway through KEGG orthologs, so not all of it need apply to this organism.

Further reactions:
* L-Normetanephrine <=> 3-Methoxy-4-hydroxyphenylglycolaldehyde. L-Normetanephrine + H2O + Oxygen <=> 3-Methoxy-4-hydroxyphenylglycolaldehyde + Ammonia + Hydrogen peroxide (R04893, EC 1.4.3.4). Catalysed by monoamine oxidase: AXG53_16830.
* Creatinine <=> N-Methylhydantoin. Creatinine + H2O <=> N-Methylhydantoin + Ammonia (R02922, EC 3.5.4.21). Catalysed by cytosine/creatinine deaminase: AXG53_06190.
* L-Glutamate 5-semialdehyde <=> L-Glutamate. L-Glutamate 5-semialdehyde + NAD+ + H2O <=> L-Glutamate + NADH + H+ (R00245, EC 1.2.1.88). Catalysed by RHH-type transcriptional regulator, proline utilization regulon repressor / proline dehydrogenase / delta 1-pyrroline-5-carboxylate dehydrogenase: AXG53_16405.
* 3'-Phosphoadenylyl sulfate <=> Adenylyl sulfate. 3'-Phosphoadenylyl sulfate + H2O <=> Adenylyl sulfate + Orthophosphate (R00508, EC 3.1.3.7). Catalysed by 3'(2'), 5'-bisphosphate nucleotidase: AXG53_04430.
* sn-Glycerol 3-phosphate <=> Glycerone phosphate. sn-Glycerol 3-phosphate + NAD+ <=> Glycerone phosphate + NADH + H+ (R00842, EC 1.1.1.94). Catalysed by glycerol-3-phosphate dehydrogenase (NAD(P)+): AXG53_18665.
* sn-Glycerol 3-phosphate <=> Glycerone phosphate. sn-Glycerol 3-phosphate + NADP+ <=> Glycerone phosphate + NADPH + H+ (R00844, EC 1.1.1.94). Catalysed by glycerol-3-phosphate dehydrogenase (NAD(P)+): AXG53_18665.
* 1-Organyl-2-lyso-sn-glycero-3-phosphocholine <=> 1-Radyl-2-acyl-sn-glycero-3-phosphocholine. 1-Radyl-2-acyl-sn-glycero-3-phosphocholine + H2O <=> 1-Organyl-2-lyso-sn-glycero-3-phosphocholine + Carboxylate (R07387, EC 3.1.1.4). Catalysed by phospholipase A1/A2: AXG53_00955.
* 1,2-Diacyl-sn-glycerol <=> Phosphatidate. ATP + 1,2-Diacyl-sn-glycerol <=> ADP + Phosphatidate (R02240, EC 2.7.1.107). Catalysed by diacylglycerol kinase (ATP): AXG53_08230, AXG53_14060, AXG53_19325.
* N-Acetyl-D-glucosamine 6-phosphate <=> D-Glucosamine 6-phosphate. N-Acetyl-D-glucosamine 6-phosphate + H2O <=> D-Glucosamine 6-phosphate + Acetate (R02059, EC 3.5.1.25). Catalysed by N-acetylglucosamine-6-phosphate deacetylase: AXG53_05970, AXG53_11715.
* 3-(Methylthio)propanoate <=> 1,2-Dihydroxy-5-(methylthio)pent-1-en-3-one. 1,2-Dihydroxy-5-(methylthio)pent-1-en-3-one + Oxygen <=> 3-(Methylthio)propanoate + Formate + CO (R07363, EC 1.13.11.53). Catalysed by 1,2-dihydroxy-3-keto-5-methylthiopentene dioxygenase: AXG53_09220.
* Phytic acid <=> D-myo-Inositol 1,2,4,5,6-pentakisphosphate. Phytic acid + H2O <=> D-myo-Inositol 1,2,4,5,6-pentakisphosphate + Orthophosphate (R03371, EC 3.1.3.8). Catalysed by 3-phytase: AXG53_01840.
* Globotriaosylceramide <=> Globoside. H2O + Globoside <=> N-Acetyl-D-galactosamine + Globotriaosylceramide (R05963, EC 3.2.1.52). Catalysed by hexosaminidase: AXG53_02520, AXG53_06000, AXG53_06025.
* GM3 <=> GM2. GM2 + H2O <=> GM3 + N-Acetyl-D-galactosamine (R06004, EC 3.2.1.52). Catalysed by hexosaminidase: AXG53_02520, AXG53_06000, AXG53_06025.
* CDP-diacylglycerol <=> Phosphatidylglycerophosphate. CDP-diacylglycerol + sn-Glycerol 3-phosphate <=> CMP + Phosphatidylglycerophosphate (R01801, EC 2.7.8.5). Catalysed by CDP-diacylglycerol---glycerol-3-phosphate 3-phosphatidyltransferase: AXG53_10515.
* Cardiolipin <=> Phosphatidylglycerol. 2 Phosphatidylglycerol <=> Cardiolipin + Glycerol (R07390, EC 2.7.8.-). Catalysed by cardiolipin synthase A/B: AXG53_00175, AXG53_00395, AXG53_03655, AXG53_17855.
* Cardiolipin <=> Phosphatidylglycerol. Phosphatidylglycerol + Phosphatidylethanolamine <=> Cardiolipin + Ethanolamine (R11062, EC 2.7.8.-). Catalysed by cardiolipin synthase C: AXG53_11360.
* D-Glucose 6-phosphate <=> D-Glucose. ATP + D-Glucose <=> ADP + D-Glucose 6-phosphate (R00299, EC 2.7.1.2). Catalysed by glucokinase: AXG53_01970, AXG53_05990, AXG53_08410.
* D-Glucose 6-phosphate <=> D-Fructose 6-phosphate (R00771, EC 5.3.1.9). Catalysed by glucose-6-phosphate isomerase: AXG53_10140.
* Lactosylceramide sulfate <=> Gangliotriaosylceramide-II3 sulfate. Gangliotriaosylceramide-II3 sulfate + H2O <=> Lactosylceramide sulfate + N-Acetyl-D-galactosamine (R12963, EC 3.2.1.52). Catalysed by hexosaminidase: AXG53_02520, AXG53_06000, AXG53_06025.
* Glutathione <=> Cys-Gly. Glutathione + H2O <=> Cys-Gly + L-Glutamate (R00494, EC 3.4.19.13). Catalysed by gamma-glutamyltranspeptidase / glutathione hydrolase: AXG53_01865, AXG53_05540.
* Cys-Gly <=> Glycine + L-Cysteine. Cys-Gly + H2O <=> L-Cysteine + Glycine (R00899, EC 3.4.11.1). Catalysed by leucyl aminopeptidase: AXG53_14750, AXG53_16210.
* Glutathione <=> (5-L-Glutamyl)-L-amino acid. Glutathione + L-Amino acid <=> Cys-Gly + (5-L-Glutamyl)-L-amino acid (R01262, EC 2.3.2.2). Catalysed by gamma-glutamyltranspeptidase / glutathione hydrolase: AXG53_01865, AXG53_05540.
* Glutathione <=> R-S-Glutathione. RX + Glutathione <=> Halide + R-S-Glutathione (R03522, EC 2.5.1.18). Catalysed by glutathione S-transferase: AXG53_00905, AXG53_00975, AXG53_01710, AXG53_05890, AXG53_07615, AXG53_11650, AXG53_13315, AXG53_13885, AXG53_16110, AXG53_18095.
* R-S-Glutathione <=> R-S-Cysteinylglycine. R-S-Glutathione + H2O <=> R-S-Cysteinylglycine + L-Glutamate (R03916, EC 2.3.2.2). Catalysed by gamma-glutamyltranspeptidase / glutathione hydrolase: AXG53_01865, AXG53_05540.
* R-S-Cysteinylglycine <=> S-Substituted L-cysteine. R-S-Cysteinylglycine + H2O <=> S-Substituted L-cysteine + Glycine (R04951, EC 3.4.11.1). Catalysed by leucyl aminopeptidase: AXG53_14750, AXG53_16210.
* Glutathione disulfide <=> Glutathione. 2 Glutathione + NADP+ <=> Glutathione disulfide + NADPH + H+ (R00115, EC 1.8.1.7). Catalysed by glutathione reductase (NADPH): AXG53_10900.
* Glutathione disulfide <=> Glutathione. Hydrogen peroxide + 2 Glutathione <=> Glutathione disulfide + 2 H2O (R00274, EC 1.11.1.9). Catalysed by glutathione peroxidase: AXG53_01020, AXG53_01430, AXG53_18000.
* Glutathione disulfide <=> Glutathione. 2 Glutathione + ROOH <=> Glutathione disulfide + H2O + ROH (R12578, EC 1.11.1.27). Catalysed by glutaredoxin/glutathione-dependent peroxiredoxin: AXG53_04100.
* Nitroalkane <=> Nitrite. Ethylnitronate + Oxygen + Reduced FMN <=> Acetaldehyde + Nitrite + FMN + H2O (R00025, EC 1.13.12.16). Catalysed by nitronate monooxygenase: AXG53_03670.
* Peptide <=> L-Proline. Peptide + H2O <=> L-Proline + Peptide (R00135, EC 3.4.11.5). Catalysed by proline iminopeptidase: AXG53_13830.
* 4-Hydroxy-2-oxoglutarate <=> Glyoxylate. 4-Hydroxy-2-oxoglutarate <=> Pyruvate + Glyoxylate (R00470, EC 4.1.3.42). Catalysed by 2-dehydro-3-deoxyphosphogluconate aldolase / (4S)-4-hydroxy-2-oxoglutarate aldolase: AXG53_01985, AXG53_17770.
* L-Asparagine <=> L-Aspartate. L-Asparagine + H2O <=> L-Aspartate + Ammonia (R00485, EC 3.5.1.1). Catalysed by L-asparaginase: AXG53_13710; L-asparaginase / beta-aspartyl-peptidase: AXG53_13615.
* L-Asparagine <=> L-Aspartate. ATP + L-Aspartate + L-Glutamine + H2O <=> AMP + Diphosphate + L-Asparagine + L-Glutamate (R00578, EC 6.3.5.4). Catalysed by asparagine synthase (glutamine-hydrolysing): asnB (AXG53_03185).
* ITP <=> IMP. ITP + H2O <=> IMP + Diphosphate (R00720, EC 3.6.1.66). Catalysed by XTP/dITP diphosphohydrolase: AXG53_05305; nucleoside triphosphate diphosphatase: AXG53_04425.
* ITP <=> IDP. ATP + IDP <=> ADP + ITP (R00722, EC 2.7.4.6). Catalysed by nucleoside-diphosphate kinase: AXG53_09965.
* Ethanol <=> Acetaldehyde. Ethanol + NADP+ <=> Acetaldehyde + NADPH + H+ (R00746, EC 1.1.1.2). Catalysed by alcohol dehydrogenase (NADP+): AXG53_00735.
* Ethanol <=> Acetaldehyde. Ethanol + NAD+ <=> Acetaldehyde + NADH + H+ (R00754, EC 1.1.1.1). Catalysed by S-(hydroxymethyl)glutathione dehydrogenase / alcohol dehydrogenase: AXG53_05810; alcohol dehydrogenase, propanol-preferring: AXG53_17785.
* D-Ribose <=> D-Ribose 5-phosphate. ATP + D-Ribose <=> ADP + D-Ribose 5-phosphate (R01051, EC 2.7.1.15). Catalysed by ribokinase: AXG53_14105, AXG53_17275.
* ADP-ribose <=> D-Ribose 5-phosphate. ADP-ribose + H2O <=> AMP + D-Ribose 5-phosphate (R01054, EC 3.6.1.13, 3.6.1.-). Catalysed by ADP-ribose diphosphatase: AXG53_13820; ADP compounds hydrolase: AXG53_04435.
* O-Acetyl-L-homoserine <=> L-Homocysteine. O-Acetyl-L-homoserine + Hydrogen sulfide <=> L-Homocysteine + Acetate (R01287, EC 2.5.1.49). Catalysed by O-acetylhomoserine (thiol)-lyase: AXG53_04760.
* 2-Oxosuccinamate <=> Oxaloacetate. 2-Oxosuccinamate + H2O <=> Oxaloacetate + Ammonia (R00348, EC 3.5.1.3). Catalysed by omega-amidase: AXG53_02070.
* 5-Methylcytosine <=> Thymine. 5-Methylcytosine + H2O <=> Thymine + Ammonia (R01411, EC 3.5.4.1). Catalysed by cytosine/creatinine deaminase: AXG53_06190.
* 1,4-beta-D-Xylan <=> D-Xylose. D-Xylose + 1,4-beta-D-Xylan <=> 1,4-beta-D-Xylan + H2O (R01433, EC 3.2.1.37). Catalysed by xylan 1,4-beta-xylosidase: AXG53_00475, AXG53_17705.
* D-Xylose <=> D-Xylulose (R01432, EC 5.3.1.5). Catalysed by xylose isomerase: AXG53_00505.
* Cob(I)alamin <=> Cobamide coenzyme. ATP + Cob(I)alamin <=> Triphosphate + Cobamide coenzyme (R01492, EC 2.5.1.17). Catalysed by cob(I)alamin adenosyltransferase: AXG53_13980.
* Deoxycytidine <=> dCMP. dCMP + H2O <=> Deoxycytidine + Orthophosphate (R01664, EC 3.1.3.5). Catalysed by 5'-nucleotidase: AXG53_01330; 5'/3'-nucleotidase: AXG53_10335.
* Pyridoxal <=> Pyridoxamine. Pyridoxamine + H2O + Oxygen <=> Pyridoxal + Ammonia + Hydrogen peroxide (R01710, EC 1.4.3.5). Catalysed by pyridoxamine 5'-phosphate oxidase: AXG53_04170.
* Pyridoxal <=> Pyridoxine. Pyridoxine + Oxygen <=> Pyridoxal + Hydrogen peroxide (R01711, EC 1.4.3.5). Catalysed by pyridoxamine 5'-phosphate oxidase: AXG53_04170.
* (R)-S-Lactoylglutathione <=> (R)-Lactate. (R)-S-Lactoylglutathione + H2O <=> Glutathione + (R)-Lactate (R01736, EC 3.1.2.6). Catalysed by hydroxyacylglutathione hydrolase: AXG53_13035.
* 2-Keto-D-gluconic acid <=> D-Gluconic acid. D-Gluconic acid + NADP+ <=> 2-Keto-D-gluconic acid + NADPH + H+ (R01739, EC 1.1.1.215). Catalysed by glyoxylate/hydroxypyruvate/2-ketogluconate reductase: AXG53_10775.
* O-Acetyl-L-homoserine <=> L-Homoserine. Acetyl-CoA + L-Homoserine <=> CoA + O-Acetyl-L-homoserine (R01776, EC 2.3.1.31). Catalysed by homoserine O-acetyltransferase/O-succinyltransferase: AXG53_02160, AXG53_04265.
* Quinate <=> 3-Dehydroquinate. Quinate + PQQ <=> PQQH2 + 3-Dehydroquinate (R01873, EC 1.1.5.8). Catalysed by quinate dehydrogenase (quinone): AXG53_00250, AXG53_18070.
* O-Acetyl-L-homoserine <=> L-Homocysteine. O-Acetyl-L-homoserine + Thiosulfate + Thioredoxin + H+ <=> L-Homocysteine + Sulfite + Thioredoxin disulfide + Acetate (R02026). Catalysed by cystathionine gamma-synthase: AXG53_04260; O-acetylhomoserine (thiol)-lyase: AXG53_04760.
* N-Methylhistamine <=> Methylimidazole acetaldehyde. N-Methylhistamine + H2O + Oxygen <=> Methylimidazole acetaldehyde + Ammonia + Hydrogen peroxide (R04674, EC 1.4.3.4). Catalysed by monoamine oxidase: AXG53_16830.
* Arachidonate <=> Phosphatidylcholine. Phosphatidylcholine + H2O <=> 1-Acyl-sn-glycero-3-phosphocholine + Arachidonate (R01317, EC 3.1.1.4). Catalysed by phospholipase A1/A2: AXG53_00955.
* Nicotinamide-beta-riboside <=> Nicotinamide D-ribonucleotide. Nicotinamide D-ribonucleotide + H2O <=> Nicotinamide-beta-riboside + Orthophosphate (R02323, EC 3.1.3.5). Catalysed by 5'-nucleotidase: AXG53_01330; 5'/3'-nucleotidase: AXG53_10335.
* Nicotinamide D-ribonucleotide <=> NAD+. NAD+ + H2O <=> AMP + Nicotinamide D-ribonucleotide (R00103, EC 3.6.1.22, 3.6.1.9). Catalysed by NAD+ diphosphatase: AXG53_15640; nucleoside triphosphate diphosphatase: AXG53_04425.
* Nicotinamide D-ribonucleotide <=> NAD+. ATP + Nicotinamide D-ribonucleotide <=> Diphosphate + NAD+ (R00137, EC 2.7.7.18). Catalysed by nicotinate-nucleotide adenylyltransferase: AXG53_11055.
* Nicotinamide D-ribonucleotide <=> Nicotinate D-ribonucleotide. Nicotinamide D-ribonucleotide + H2O <=> Nicotinate D-ribonucleotide + Ammonia (R02322, EC 3.5.1.42). Catalysed by nicotinamide-nucleotide amidase: AXG53_10270.
* Deoxyuridine <=> dUMP. ATP + Deoxyuridine <=> ADP + dUMP (R02099, EC 2.7.1.21). Catalysed by thymidine kinase: AXG53_17525.
* Deoxyuridine <=> dUMP. dUMP + H2O <=> Deoxyuridine + Orthophosphate (R02102, EC 3.1.3.5). Catalysed by 5'-nucleotidase: AXG53_01330; 5'/3'-nucleotidase: AXG53_10335.
* Deoxyuridine <=> Uracil. Deoxyuridine + Orthophosphate <=> Uracil + 2-Deoxy-D-ribose 1-phosphate (R02484, EC 2.4.2.4). Catalysed by thymidine phosphorylase: AXG53_00120.
* (R)-S-Lactoylglutathione <=> Methylglyoxal. (R)-S-Lactoylglutathione <=> Glutathione + Methylglyoxal (R02530, EC 4.4.1.5). Catalysed by lactoylglutathione lyase: AXG53_06630.
* beta-D-Fructose 6-phosphate <=> alpha-D-Glucose 6-phosphate. alpha-D-Glucose 6-phosphate <=> beta-D-Fructose 6-phosphate (R02740, EC 5.3.1.9). Catalysed by glucose-6-phosphate isomerase: AXG53_10140.
* 2-Deoxy-D-ribose 5-phosphate <=> Deoxyribose. 2-Deoxy-D-ribose 5-phosphate + ADP <=> Deoxyribose + ATP (R02750, EC 2.7.1.15). Catalysed by ribokinase: AXG53_14105, AXG53_17275.
* 3-Oxoacyl-[acyl-carrier protein] <=> (3R)-3-Hydroxyacyl-[acyl-carrier protein]. (3R)-3-Hydroxyacyl-[acyl-carrier protein] + NADP+ <=> 3-Oxoacyl-[acyl-carrier protein] + NADPH + H+ (R02767, EC 1.1.1.100). Catalysed by 3-oxoacyl-[acyl-carrier protein] reductase: fabG.
* (3R)-3-Hydroxyacyl-[acyl-carrier protein] <=> trans-2,3-Dehydroacyl-[acyl-carrier protein]. (3R)-3-Hydroxyacyl-[acyl-carrier protein] <=> trans-2,3-Dehydroacyl-[acyl-carrier protein] + H2O (R10208, EC 4.2.1.59). Catalysed by 3-hydroxyacyl-[acyl-carrier protein] dehydratase / trans-2-decenoyl-[acyl-carrier protein] isomerase: AXG53_15065; 3-hydroxyacyl-[acyl-carrier-protein] dehydratase: AXG53_03335.
* UDP-N-acetylmuramoyl-L-alanyl-gamma-D-glutamyl-L-lysine <=> UDPMurNAc(oyl-L-Ala-D-gamma-Glu-L-Lys-D-Ala-D-Ala). ATP + UDP-N-acetylmuramoyl-L-alanyl-gamma-D-glutamyl-L-lysine + D-Alanyl-D-alanine <=> ADP + Orthophosphate + UDPMurNAc(oyl-L-Ala-D-gamma-Glu-L-Lys-D-Ala-D-Ala) (R04573, EC 6.3.2.10). Catalysed by UDP-N-acetylmuramoyl-tripeptide--D-alanyl-D-alanine ligase: AXG53_14360.
* UDPMurNAc(oyl-L-Ala-D-gamma-Glu-L-Lys-D-Ala-D-Ala) <=> MurAc(oyl-L-Ala-D-gamma-Glu-L-Lys-D-Ala-D-Ala)-diphospho-undecaprenol. UDPMurNAc(oyl-L-Ala-D-gamma-Glu-L-Lys-D-Ala-D-Ala) + di-trans,poly-cis-Undecaprenyl phosphate <=> UMP + MurAc(oyl-L-Ala-D-gamma-Glu-L-Lys-D-Ala-D-Ala)-diphospho-undecaprenol (R05629, EC 2.7.8.13). Catalysed by phospho-N-acetylmuramoyl-pentapeptide-transferase: AXG53_14355.
* MurAc(oyl-L-Ala-D-gamma-Glu-L-Lys-D-Ala-D-Ala)-diphospho-undecaprenol <=> Undecaprenyl-diphospho-N-acetylmuramoyl-(N-acetylglucosamine)-L-alanyl-gamma-D-glutamyl-L-lysyl-D-alanyl-D-alanine. MurAc(oyl-L-Ala-D-gamma-Glu-L-Lys-D-Ala-D-Ala)-diphospho-undecaprenol + UDP-N-acetyl-alpha-D-glucosamine <=> Undecaprenyl-diphospho-N-acetylmuramoyl-(N-acetylglucosamine)-L-alanyl-gamma-D-glutamyl-L-lysyl-D-alanyl-D-alanine + UDP (R05662, EC 2.4.1.227). Catalysed by UDP-N-acetylglucosamine--N-acetylmuramyl-(pentapeptide) pyrophosphoryl-undecaprenol N-acetylglucosamine transferase: AXG53_14345.
* XTP <=> Xanthosine 5'-phosphate. XTP + H2O <=> Xanthosine 5'-phosphate + Diphosphate (R02720, EC 3.6.1.66). Catalysed by XTP/dITP diphosphohydrolase: AXG53_05305.
* 5-Hydroxyindoleacetaldehyde <=> Serotonin. Serotonin + H2O + Oxygen <=> 5-Hydroxyindoleacetaldehyde + Ammonia + Hydrogen peroxide (R02908, EC 1.4.3.4). Catalysed by monoamine oxidase: AXG53_16830.
* Pantetheine <=> Pantetheine 4'-phosphate. ATP + Pantetheine <=> ADP + Pantetheine 4'-phosphate (R02971, EC 2.7.1.33). Catalysed by type III pantothenate kinase: AXG53_16545.
* UDP-N-acetylmuramoyl-L-alanine <=> UDP-N-acetylmuramate. ATP + UDP-N-acetylmuramate + L-Alanine <=> ADP + Orthophosphate + UDP-N-acetylmuramoyl-L-alanine (R03193, EC 6.3.2.8). Catalysed by UDP-N-acetylmuramate--alanine ligase: murC (AXG53_14340).
* O-Acetyl-L-homoserine <=> L-Cystathionine. O-Acetyl-L-homoserine + L-Cysteine <=> L-Cystathionine + Acetate (R03217, EC 2.5.1.48). Catalysed by cystathionine gamma-synthase: AXG53_04260.
* 3'-AMP <=> Adenosine. 3'-AMP + H2O <=> Adenosine + Orthophosphate (R01562, EC 3.1.3.6). Catalysed by 5'/3'-nucleotidase: AXG53_10335.
* 3'-UMP <=> Uridine. 3'-UMP + H2O <=> Uridine + Orthophosphate (R01877, EC 3.1.3.6). Catalysed by 5'/3'-nucleotidase: AXG53_10335.
* Carbamate <=> Carbamoyl phosphate. ATP + Carbamate <=> ADP + Carbamoyl phosphate (R01395, EC 6.3.5.5). Catalysed by carbamoyl-phosphate synthase large subunit: carB; carbamoyl-phosphate synthase small subunit: AXG53_09100.
* D-Allose 6-phosphate <=> D-Allulose 6-phosphate (R09030, EC 5.3.1.6). Catalysed by ribose 5-phosphate isomerase B: AXG53_17690.
* L-Selenocysteine <=> L-Alanine + Hydrogen selenide. L-Selenocysteine + Reduced acceptor <=> Hydrogen selenide + L-Alanine + Acceptor (R03599, EC 4.4.1.16). Catalysed by cysteine desulfurase / selenocysteine lyase: AXG53_12135.
* Linoleate <=> Phosphatidylcholine. Phosphatidylcholine + H2O <=> 1-Acyl-sn-glycero-3-phosphocholine + Linoleate (R07064, EC 3.1.1.4). Catalysed by phospholipase A1/A2: AXG53_00955.
* Glutaminyl-tRNA <=> L-Glutamine. ATP + L-Glutamine + tRNA(Gln) <=> AMP + Diphosphate + Glutaminyl-tRNA (R03652, EC 6.1.1.18). Catalysed by glutaminyl-tRNA synthetase: AXG53_13890.
* Aminoacetone <=> Methylglyoxal. Aminoacetone + H2O + Oxygen <=> Methylglyoxal + Ammonia + Hydrogen peroxide (R02529, EC 1.4.3.4). Catalysed by monoamine oxidase: AXG53_16830.
* Phylloquinone <=> Phylloquinol. Phylloquinone + NADH + H+ <=> Phylloquinol + NAD+ (R03816, EC 1.6.5.2). Catalysed by NAD(P)H dehydrogenase (quinone): AXG53_13700.
* 3'-CMP <=> Cytidine. 3'-CMP + H2O <=> Cytidine + Orthophosphate (R02370, EC 3.1.3.6). Catalysed by 5'/3'-nucleotidase: AXG53_10335.
* 3-Hydroxyisovaleryl-CoA <=> 3-Methylcrotonyl-CoA. 3-Hydroxyisovaleryl-CoA <=> 3-Methylcrotonyl-CoA + H2O (R04137, EC 4.2.1.17). Catalysed by 3-hydroxyacyl-CoA dehydrogenase / enoyl-CoA hydratase / 3-hydroxybutyryl-CoA epimerase: AXG53_11585.
* Globoside <=> alpha-D-Galactosyl-(1->4)-beta-D-galactosyl-(1->4)-beta-D-glucosyl-(1<->1)-ceramide. alpha-D-Galactosyl-(1->4)-beta-D-galactosyl-(1->4)-beta-D-glucosyl-(1<->1)-ceramide + N-Acetyl-D-galactosamine <=> Globoside + H2O (R04184, EC 3.2.1.52). Catalysed by hexosaminidase: AXG53_02520, AXG53_06000, AXG53_06025.
* (2S,3S)-3-Hydroxy-2-methylbutanoyl-CoA <=> 2-Methylacetoacetyl-CoA. (2S,3S)-3-Hydroxy-2-methylbutanoyl-CoA + NAD+ <=> 2-Methylacetoacetyl-CoA + NADH + H+ (R04203, EC 1.1.1.35). Catalysed by 3-hydroxyacyl-CoA dehydrogenase / enoyl-CoA hydratase / 3-hydroxybutyryl-CoA epimerase: AXG53_11585.
* (2S,3S)-3-Hydroxy-2-methylbutanoyl-CoA <=> 2-Methylbut-2-enoyl-CoA. (2S,3S)-3-Hydroxy-2-methylbutanoyl-CoA <=> 2-Methylbut-2-enoyl-CoA + H2O (R04204, EC 4.2.1.17). Catalysed by 3-hydroxyacyl-CoA dehydrogenase / enoyl-CoA hydratase / 3-hydroxybutyryl-CoA epimerase: AXG53_11585.
* 4-Hydroxyphenylethanol <=> 4-Hydroxyphenylacetaldehyde. 4-Hydroxyphenylethanol + NAD+ <=> 4-Hydroxyphenylacetaldehyde + NADH + H+ (R04304, EC 1.1.1.90). Catalysed by aryl-alcohol dehydrogenase: AXG53_07140.
* N-Acetyl-D-galactosaminyl-(N-acetylneuraminyl)-D-galactosyl-D-glucosylceramide <=> GM3. N-Acetyl-D-galactosaminyl-(N-acetylneuraminyl)-D-galactosyl-D-glucosylceramide + H2O <=> GM3 + N-Acetyl-D-galactosamine (R04586, EC 3.2.1.52). Catalysed by hexosaminidase: AXG53_02520, AXG53_06000, AXG53_06025.
* Phenylpropanoate <=> cis-3-(Carboxy-ethyl)-3,5-cyclo-hexadiene-1,2-diol. Phenylpropanoate + Oxygen + NADH + H+ <=> cis-3-(Carboxy-ethyl)-3,5-cyclo-hexadiene-1,2-diol + NAD+ (R06782, EC 1.14.12.19). Catalysed by 3-phenylpropionate/trans-cinnamate dioxygenase ferredoxin component: AXG53_12145.
* 5-Hydroxykynurenamine <=> 4,6-Dihydroxyquinoline. 5-Hydroxykynurenamine + H2O + Oxygen <=> 4,6-Dihydroxyquinoline + Ammonia + Hydrogen peroxide + H2O (R04908, EC 1.4.3.4). Catalysed by monoamine oxidase: AXG53_16830.
* Se-Methyl-L-selenocysteine <=> Methaneselenol. Se-Methyl-L-selenocysteine + H2O <=> Pyruvate + Ammonia + Methaneselenol (R09366, EC 4.4.1.1). Catalysed by cystathionine gamma-lyase: AXG53_14955.
* L-Selenocysteine <=> L-Selenocystathionine. O-Phosphorylhomoserine + L-Selenocysteine <=> L-Selenocystathionine + Orthophosphate (R04944, EC 2.5.1.48). Catalysed by cystathionine gamma-synthase: AXG53_04260.
* Selenohomocysteine <=> L-Selenomethionine. Selenohomocysteine + 5-Methyltetrahydropteroyltri-L-glutamate <=> L-Selenomethionine + Tetrahydropteroyltri-L-glutamate (R09365, EC 2.1.1.13, 2.1.1.14). Catalysed by 5-methyltetrahydrofolate--homocysteine methyltransferase: AXG53_01370, AXG53_01380; 5-methyltetrahydropteroyltriglutamate--homocysteine methyltransferase: AXG53_16600.
* L-Selenomethionine <=> Methaneselenol. L-Selenomethionine + H2O <=> Methaneselenol + Ammonia + 2-Oxobutanoate (R04770, EC 4.4.1.1). Catalysed by cystathionine gamma-lyase: AXG53_14955.
* L-Selenomethionine <=> Selenomethionyl-tRNA(Met). ATP + L-Selenomethionine + tRNA(Met) <=> AMP + Diphosphate + Selenomethionyl-tRNA(Met) (R04773, EC 6.1.1.10). Catalysed by methionyl-tRNA synthetase: AXG53_11220.
* L-Selenocysteine <=> L-Selenocystathionine. O-Succinyl-L-homoserine + L-Selenocysteine <=> L-Selenocystathionine + Succinate (R04946, EC 2.5.1.48). Catalysed by cystathionine gamma-synthase: AXG53_04260.
* GA2 <=> Lactosylceramide. GA2 + H2O <=> Lactosylceramide + N-Acetyl-D-galactosamine (R03492, EC 3.2.1.52). Catalysed by hexosaminidase: AXG53_02520, AXG53_06000, AXG53_06025.
* Guanosine 3'-phosphate <=> Guanosine. Guanosine 3'-phosphate + H2O <=> Guanosine + Orthophosphate (R02148, EC 3.1.3.6). Catalysed by 5'/3'-nucleotidase: AXG53_10335.
* trans-3-Chloroallyl aldehyde <=> trans-3-Chloro-2-propene-1-ol. trans-3-Chloro-2-propene-1-ol + NAD+ <=> trans-3-Chloroallyl aldehyde + NADH + H+ (R05233, EC 1.1.1.1). Catalysed by S-(hydroxymethyl)glutathione dehydrogenase / alcohol dehydrogenase: AXG53_05810; alcohol dehydrogenase, propanol-preferring: AXG53_17785.
* cis-3-Chloroallyl aldehyde <=> cis-3-Chloro-2-propene-1-ol. cis-3-Chloro-2-propene-1-ol + NAD+ <=> cis-3-Chloroallyl aldehyde + NADH + H+ (R05234, EC 1.1.1.1). Catalysed by S-(hydroxymethyl)glutathione dehydrogenase / alcohol dehydrogenase: AXG53_05810; alcohol dehydrogenase, propanol-preferring: AXG53_17785.
* cis-2-Chloro-4-carboxymethylenebut-2-en-1,4-olide <=> 2-Chloromaleylacetate. cis-2-Chloro-4-carboxymethylenebut-2-en-1,4-olide + H2O <=> 2-Chloromaleylacetate (R05511, EC 3.1.1.45). Catalysed by carboxymethylenebutenolidase: AXG53_10835.
* 1-(1-Alkenyl)-sn-glycero-3-phosphoethanolamine <=> O-1-Alk-1-enyl-2-acyl-sn-glycero-3-phosphoethanolamine. O-1-Alk-1-enyl-2-acyl-sn-glycero-3-phosphoethanolamine + H2O <=> 1-(1-Alkenyl)-sn-glycero-3-phosphoethanolamine + Carboxylate (R07379, EC 3.1.1.4). Catalysed by phospholipase A1/A2: AXG53_00955.
* 4-Fluoromuconolactone <=> 2-Maleylacetate. 4-Fluoromuconolactone + H2O <=> 2-Maleylacetate + Hydrofluoric acid (R08121, EC 3.1.1.45). Catalysed by carboxymethylenebutenolidase: AXG53_10835.
* Linamarin <=> Acetone cyanohydrin. Linamarin + H2O <=> Acetone cyanohydrin + beta-D-Glucose (R10040, EC 3.2.1.21). Catalysed by beta-glucosidase: AXG53_00470, AXG53_00495, AXG53_02295, AXG53_16305.
* (S)-2-Aminobutanoate <=> 2-Oxobutanoate. (S)-2-Aminobutanoate + 2-Oxoglutarate <=> 2-Oxobutanoate + L-Glutamate (R10991, EC 2.6.1.42). Catalysed by branched-chain amino acid aminotransferase: AXG53_13730.
* (S)-2-Aminobutanoate <=> gamma-L-Glutamyl-L-2-aminobutyrate. ATP + L-Glutamate + (S)-2-Aminobutanoate <=> ADP + Orthophosphate + gamma-L-Glutamyl-L-2-aminobutyrate (R10993, EC 6.3.2.2). Catalysed by glutamate---cysteine ligase: AXG53_05895.
* gamma-L-Glutamyl-L-2-aminobutyrate <=> Ophthalmate. ATP + gamma-L-Glutamyl-L-2-aminobutyrate + Glycine <=> ADP + Orthophosphate + Ophthalmate (R10994, EC 6.3.2.3). Catalysed by glutathione synthase: AXG53_04480.
* H. pylori KDO2-lipid IVA <=> Stearoyl-KDO2-lipid IVA. Octadecanoyl-[acyl-carrier protein] + H. pylori KDO2-lipid IVA <=> Stearoyl-KDO2-lipid IVA + Acyl-carrier protein (R12193, EC 2.3.1.-). Catalysed by Kdo2-lipid IVA lauroyltransferase/acyltransferase: AXG53_05640, AXG53_07425.
* UDP-N-acetylmuramoyl-L-alanine <=> UDP-N-acetyl-alpha-D-muramoyl-L-alanyl-L-glutamate. ATP + UDP-N-acetylmuramoyl-L-alanine + L-Glutamate <=> ADP + Orthophosphate + UDP-N-acetyl-alpha-D-muramoyl-L-alanyl-L-glutamate (R12272, EC 6.3.2.53). Catalysed by UDP-N-acetylmuramoyl-L-alanine---L-glutamate ligase: murD (AXG53_12015).
* Daidzin <=> Daidzein. Daidzin + H2O <=> Daidzein + beta-D-Glucose (R13051, EC 3.2.1.21). Catalysed by beta-glucosidase: AXG53_00470, AXG53_00495, AXG53_02295, AXG53_16305.
* Acyl-[acyl-carrier protein] + Malonyl-[acyl-carrier protein] <=> 3-Oxoacyl-[acyl-carrier protein] + CO2 + Acyl-carrier protein (R02768, EC 2.3.1.179, 2.3.1.41). Catalysed by 3-oxoacyl-[acyl-carrier-protein] synthase I: AXG53_15070, AXG53_16965; 3-oxoacyl-[acyl-carrier-protein] synthase II: AXG53_12545.

Other genes on the map:
* AXG53_02810: ubiquinol-cytochrome c reductase iron-sulfur subunit [K00411; EC 7.1.1.8]
* AXG53_02805: cytochrome B [K00412]
* AXG53_02800: ubiquinol cytochrome C oxidoreductase [K00413]
* AXG53_02205: cytochrome bd biosynthesis protein [K00424; EC 7.1.1.7]
* AXG53_00555: stearoyl-CoA 9-desaturase [K00507; EC 1.14.19.1]
* AXG53_17545: aminotransferase [K00507; EC 1.14.19.1]
* AXG53_06750: ATP synthase F0F1 subunit A [K02108]
* AXG53_06740: ATP synthase subunit B [K02109]
* AXG53_06745: ATP F0F1 synthase subunit C [K02110]
* AXG53_06730: ATP synthase subunit alpha [K02111; EC 7.1.2.2, 7.2.2.1]
* AXG53_06735: ATP synthase F0F1 subunit delta [K02113]
* AXG53_06715: ATP synthase F0F1 subunit epsilon [K02114]
* AXG53_06725: F0F1 ATP synthase subunit gamma [K02115]
* AXG53_16385: cytochrome C oxidase assembly protein [K02258]
* AXG53_16390: cytochrome oxidase subunit I [K02274; EC 7.1.1.9]
* AXG53_16395: cytochrome B5 [K02275; EC 7.1.1.9]
* AXG53_16380: MFS transporter [K02276; EC 7.1.1.9]
* AXG53_03705: cytochrome o ubiquinol oxidase subunit III [K02299]
* AXG53_15430: cytochrome o ubiquinol oxidase subunit III [K02299]
* AXG53_03700: cytochrome o ubiquinol oxidase subunit IV [K02300]
* AXG53_15435: cytochrome o ubiquinol oxidase subunit IV [K02300]
* AXG53_14370: cell division protein [K03587; EC 3.4.16.4]
* AXG53_04300: monofunctional biosynthetic peptidoglycan transglycosylase [K03814; EC 2.4.99.28]
* AXG53_07625: pyridine nucleotide-disulfide oxidoreductase [K03885; EC 1.6.5.9]
* AXG53_04505: penicillin-binding protein 1B [K05365; EC 2.4.99.28, 3.4.16.4]
* AXG53_05215: peptidase [K05366; EC 2.4.99.28, 3.4.16.4]
* AXG53_04110: penicillin-binding protein 1C [K05367; EC 2.4.99.28]
* AXG53_06130: penicillin-binding protein [K05515; EC 3.4.16.4]
* AXG53_06110: D-alanyl-D-alanine carboxypeptidase [K07258; EC 3.4.16.4]
* AXG53_18795: hypothetical protein [K08738]
* AXG53_18810: cytochrome C [K08738]
* AXG53_01150: acyl-CoA desaturase [K22769; EC 1.14.19.-]
* AXG53_01155: oxidoreductase [K22770]

Modules complete in this genome:
* Valine/isoleucine biosynthesis, pyruvate => valine / 2-oxobutanoate => isoleucine (M00019)
* Tryptophan biosynthesis, chorismate => tryptophan (M00023)
* Phenylalanine biosynthesis, chorismate => phenylpyruvate => phenylalanine (M00024)
* Tyrosine biosynthesis, chorismate => HPP => tyrosine (M00025)
* Riboflavin biosynthesis, plants and bacteria, GTP => riboflavin/FMN/FAD (M00125)
* Tetrahydrofolate biosynthesis, GTP => THF (M00126)
* Histidine biosynthesis, PRPP => histidine (M00026)
* Ornithine biosynthesis, glutamate => ornithine (M00028)
* Methionine degradation (M00035)
* De novo purine biosynthesis, PRPP + glutamine => IMP (M00048)
* Adenine ribonucleotide biosynthesis, IMP => ADP,ATP (M00049)
* Guanine ribonucleotide biosynthesis, IMP => GDP,GTP (M00050)
* Pyrimidine ribonucleotide biosynthesis, UMP => UDP/UTP,CDP/CTP (M00052)
* Deoxyribonucleotide biosynthesis, ADP/GDP/CDP/UDP => dATP/dGTP/dCTP/dUTP (M00053)
* Methionine salvage pathway (M00034)
* Leucine degradation, leucine => acetoacetate + acetyl-CoA (M00036)
* beta-Oxidation, acyl-CoA synthesis (M00086)
* CMP-KDO biosynthesis, ribulose-5P => CMP-KDO (M00063)
* Cytochrome bd ubiquinol oxidase (M00153)
* Cysteine biosynthesis, homocysteine + serine => cysteine (M00338)
* Tyrosine degradation, tyrosine => homogentisate (M00044)
* NADH:quinone oxidoreductase, prokaryotes (M00144)
* Succinate dehydrogenase, prokaryotes (M00149)
* Citrate cycle, first carbon oxidation, oxaloacetate => 2-oxoglutarate (M00010)
* Citrate cycle, second carbon oxidation, 2-oxoglutarate => oxaloacetate (M00011)
* Glyoxylate cycle (M00012)
* Glycolysis, core module involving three-carbon compounds (M00002)
* Pentose phosphate pathway (Pentose phosphate cycle) (M00004)
* PRPP biosynthesis, ribose-5P => PRPP (M00005)
* Pentose phosphate pathway, oxidative phase, glucose-6P => ribulose-5P (M00006)
* Glycolysis (Embden-Meyerhof pathway), glucose => pyruvate (M00001)
* Glutathione biosynthesis, glutamate => glutathione (M00118)
* Pantothenate biosynthesis, valine/L-aspartate => pantothenate (M00119)
* Pentose phosphate pathway, non-oxidative phase, fructose-6P => ribose-5P (M00007)
* Entner-Doudoroff pathway, glucose-6P => glyceraldehyde-3P + pyruvate (M00008)
* Citrate cycle (TCA cycle, Krebs cycle) (M00009)
* Proline biosynthesis, glutamate => proline (M00015)
* Lysine biosynthesis, succinyl-DAP pathway, aspartate => lysine (M00016)
* Threonine biosynthesis, aspartate => homoserine => threonine (M00018)
* Coenzyme A biosynthesis, pantothenate => CoA (M00120)
* Heme biosynthesis, plants and bacteria, glutamate => heme (M00121)
* Assimilatory sulfate reduction, sulfate => H2S (M00176)
* Cytochrome bc1 complex respiratory unit (M00151)
* Cytochrome c oxidase, prokaryotes (M00155)
* UDP-Glc biosynthesis, Glc => UDP-Glc (M00549)
* Glycine cleavage system (M00621)
* Cytochrome o ubiquinol oxidase (M00417)
* Isoleucine biosynthesis, threonine => 2-oxobutanoate => isoleucine (M00570)
* Leucine biosynthesis, 2-oxoisovalerate => 2-oxoisocaproate (M00432)
* Fatty acid biosynthesis, initiation (M00082)
* Fatty acid biosynthesis, elongation (M00083)
* CAM (Crassulacean acid metabolism), dark (M00168)
* Pyruvate oxidation, pyruvate => acetyl-CoA (M00307)
* beta-Oxidation (M00087)
* Phosphatidylethanolamine (PE) biosynthesis, PA => PS => PE (M00093)
* Siroheme biosynthesis, glutamyl-tRNA => siroheme (M00846)
* dTDP-L-Rha biosynthesis, Glc-1P => dTDP-L-Rha (M00793)
* Arginine biosynthesis, glutamate => acetylcitrulline => arginine (M00845)
* Lipoic acid biosynthesis, plants and bacteria, octanoyl-ACP => dihydrolipoyl-E2/H (M00881)
* Pyrimidine deoxyribonucleotide biosynthesis, UDP => dTTP (M00938)
* Proline degradation, proline => glutamate (M00970)
* UDP-GlcNAc biosynthesis, prokaryotes, Fru-6P => UDP-GlcNAc (M00909)
* UDP-MurNAc biosynthesis, Fru-6P => UDP-MurNAc (M00995)
* PreQ1 biosynthesis, GTP => 7-Aminomethyl-7-deazaguanine (M00988)
* UDP-GlcA/GalA biosynthesis, UDP-Glc => UDP-GlcA => UDP-GalA (M00999)
* UDP-MurNAc biosynthesis, anhMurNAc => UDP-MurNAc (M00996)
* Methylcitrate cycle (M00982)
* GDP-Man biosynthesis, Fru-6P => GDP-Man (M01000)
